AGORA2 Helicobacter pylori GAM264Ai: Pyruvate metabolism
Organism: Helicobacter pylori GAM264Ai
9 reactions and 17 genes.
Reactions are grouped by the subsystem they have in other AGORA2 strains.

1. aldehyde dehydrogenase (aminoacetaldehyde, nad[c]) (AACGLYDH), EC 1.2.1.3
   Aminoacetaldehyde + Water + Nicotinamide adenine dinucleotide <-> Glycine + 2 proton + Nicotinamide adenine dinucleotide - reduced  (cytoplasm)
   Genes: WP_001957225.1

2. Acetyl-CoA:carbon-dioxide ligase (ADP-forming) (ACCOACL), EC 6.4.1.2
   Acetyl-CoA + Carboxybiotin-carboxyl-carrier protein -> Holocarboxylase (biotin covalent bound to Lys residue of apoC) + Malonyl-CoA  (cytoplasm)
   Genes: HMPREF1420_RS05465 and HMPREF1420_RS02930

3. acetate kinase (ACKr), EC 2.7.2.1
   Acetate + ATP <-> Acetyl phosphate + ADP  (cytoplasm)
   Genes: HMPREF1420_RS05055 or WP_025451869.1

4. phosphotransacetylase (PTAr), EC 2.3.1.8
   Acetyl-CoA + hydrogenphosphate <-> Acetyl phosphate + Coenzyme A  (cytoplasm)
   Genes: WP_025451868.1 or HMPREF1420_RS05050

5. Acyl-CoA hydrolase (ACOAH)
   Acyl coenzyme A + Water <-> R total + Coenzyme A + 2 proton  (cytoplasm)
   Genes: HMPREF1420_RS05095

6. (R)-Acetoin racemase (ACTNR)
   (R)-Acetoin <-> (S)-Acetoin  (cytoplasm)
   Genes: WP_025451906.1 or HMPREF1420_RS06905

7. (S)-alpha-hydroxyglutarate dehydrogenase (AHGDH)
   Nicotinamide adenine dinucleotide + (S)-2-Hydroxyglutarate <-> 2-Oxoglutarate + proton + Nicotinamide adenine dinucleotide - reduced  (cytoplasm)
   Genes: WP_000285083.1

8. alcohol dehydrogenase (glycerol) (ALCD19), EC 1.1.1.1
   D-Glyceraldehyde + proton + Nicotinamide adenine dinucleotide - reduced <-> Glycerol + Nicotinamide adenine dinucleotide  (cytoplasm)
   Genes: HMPREF1420_RS09710 or HMPREF1420_RS06860

9. Pyruvate-flavodoxin oxidoreductase (EC 1.2.7.-) (POR4), EC 1.2.7.1
   Acetyl-CoA + Carbon dioxide + Reduced ferredoxin <-> Coenzyme A + Oxidized ferredoxin + proton + Pyruvate  (cytoplasm)
   Genes: HMPREF1420_RS09735 or HMPREF1420_RS09750 or HMPREF1420_RS09745 or HMPREF1420_RS09740